Lysine degradation in an organism or community that the file does not name
Subsystem of gel_base_model (margu2/iGEL604-GEM), a genome-scale metabolic model of an organism or community that the file does not name. It holds 15 reactions and 16 genes.

1. acetyl-CoA:acetyl-CoA C-acetyltransferase, EC 2.3.1.9, 2.3.1.16
   2 Acetyl-CoA ⇌ CoA + Acetoacetyl-CoA  (system)
   Genes: IB49_09535 or IB49_01860 or IB49_07135
   Note: Included by getKEGGModelForOrganism (using HMMs)

2. Butanoyl-CoA:acetoacetate CoA-transferase, EC 2.8.3.9
   Butanoyl-CoA + Acetoacetate ⇌ Butanoic acid + Acetoacetyl-CoA  (system)
   Genes: IB49_01875
   Note: Included by getKEGGModelForOrganism (using HMMs)

3. (S)-3-Hydroxybutanoyl-CoA:NAD+ oxidoreductase, EC 1.1.1.35
   NAD+ + (S)-3-Hydroxybutanoyl-CoA ⇌ NADH + H+ + Acetoacetyl-CoA  (system)
   Genes: IB49_09530
   Note: Included by getKEGGModelForOrganism (using HMMs)

4. L-lysine carboxy-lyase (cadaverine-forming), EC 4.1.1.18
   L-Lysine ⇌ CO2 + Cadaverine  (system)
   Genes: IB49_15600
   Note: Included by getKEGGModelForOrganism (using HMMs)

5. cadaverine:2-oxoglutarate aminotransferase, EC 2.6.1.82
   2-Oxoglutarate + Cadaverine ⇌ L-Glutamate + 5-Aminopentanal  (system)
   Genes: IB49_11235
   Note: Included by getKEGGModelForOrganism (using HMMs)

6. L-2-aminoadipate:2-oxoglutarate aminotransferase, EC 2.6.1.39
   2-Oxoglutarate + L-2-Aminoadipate ⇌ L-Glutamate + 2-Oxoadipate  (system)
   Genes: IB49_13970
   Note: Included by getKEGGModelForOrganism (using HMMs)

7. 5-aminopentanoate:2-oxoglutarate aminotransferase, EC 2.6.1.48
   2-Oxoglutarate + 5-Aminopentanoate ⇌ L-Glutamate + 5-Oxopentanoate  (system)
   Genes: IB49_11235
   Note: Included by getKEGGModelForOrganism (using HMMs)

8. glutarate-semialdehyde:NAD+ oxidoreductase, EC 1.2.1.20
   H2O + NAD+ + 5-Oxopentanoate ⇌ NADH + H+ + Glutarate  (system)
   Genes: IB49_05715
   Note: Included by getKEGGModelForOrganism (using HMMs)

9. 2-oxoadipate dehydrogenase complex, EC 1.2.4.2, 1.8.1.4, 2.3.1.61
   NAD+ + CoA + 2-Oxoadipate ⇌ NADH + CO2 + H+ + Glutaryl-CoA  (system)
   Genes: IB49_15580 or IB49_15395
   Note: Included by getKEGGModelForOrganism (using HMMs)

10. glutaryl-CoA:electron-transfer flavoprotein 2,3-oxidoreductase (decarboxylating), EC 1.3.8.6
   Glutaryl-CoA + Electron-transferring flavoprotein ⇌ CO2 + Crotonoyl-CoA + Reduced electron-transferring flavoprotein  (system)
   Genes: IB49_12835
   Note: Included by getKEGGModelForOrganism (using HMMs)

11. (S)-3-hydroxybutanoyl-CoA hydro-lyase, EC 4.2.1.17
   (S)-3-Hydroxybutanoyl-CoA ⇌ H2O + Crotonoyl-CoA  (system)
   Genes: IB49_09530 or IB49_18375 or IB49_05315
   Note: Included by getKEGGModelForOrganism (using HMMs)

12. 5-aminopentanal:NAD+ 1-oxidoreductase, EC 1.2.1.19
   H2O + NAD+ + 5-Aminopentanal ⇌ NADH + H+ + 5-Aminopentanoate  (system)
   Genes: IB49_05715
   Note: Included by getKEGGModelForOrganism (using HMMs)

13. 5-aminopentanamide amidohydrolase, EC 3.5.1.30
   H2O + 5-Aminopentanamide ⇌ Ammonia + 5-Aminopentanoate  (system)
   Genes: IB49_15035
   Note: Included by getKEGGModelForOrganism (using HMMs)

14. D-Lysine:2-oxocarboxylate aminotransferase, EC 2.6.1.21
   2-Oxo acid + D-Lysine ⇌ D-Amino acid + 6-Amino-2-oxohexanoate  (system)
   Genes: IB49_05190
   Note: Included by getKEGGModelForOrganism (using HMMs)

15. 4-Trimethylammoniobutanal:NAD+ 1-oxidoreductase;, EC 1.2.1.3, 1.2.1.47
   H2O + NAD+ + 4-Trimethylammoniobutanal → NADH + H+ + 4-Trimethylammoniobutanoate  (system)
   Genes: IB49_05715
   Note: Included by getKEGGModelForOrganism (using HMMs)